# Cardiolipin Biosynthesis CL(10:0/i-12:0/a-15:0/18:2(9Z,11Z)) (SMP0180372, PW182064)

Organism: Homo sapiens
Category: Metabolic

## Summary
Cardiolipin (CL) is an important component of the inner mitochondrial membrane where it constitutes about 20% of the total lipid composition. It is essential for the optimal function of numerous enzymes that are involved in mitochondrial energy metabolism (Wikipedia). Cardiolipin biosynthesis occurs mainly in the mitochondria, but there also exists an alternative synthesis route for CDP-diacylglycerol that takes place in the endoplasmic reticulum. This second route may supplement this pathway. All membrane-localized enzymes are coloured dark green in the image. First, dihydroxyacetone phosphate (or glycerone phosphate) from glycolysis is used by the cytosolic enzyme glycerol-3-phosphate dehydrogenase [NAD(+)] to synthesize sn-glycerol 3-phosphate. Second, the mitochondrial outer membrane enzyme glycerol-3-phosphate acyltransferase esterifies an acyl-group to the sn-1 position of sn-glycerol 3-phosphate to form 1-acyl-sn-glycerol 3-phosphate (lysophosphatidic acid or LPA). Third, the enzyme 1-acyl-sn-glycerol-3-phosphate acyltransferase converts LPA into phosphatidic acid (PA or 1,2-diacyl-sn-glycerol 3-phosphate) by esterifying an acyl-group to the sn-2 position of the glycerol backbone. PA is then transferred to the inner mitochondrial membrane to continue cardiolipin synthesis. Fourth, magnesium-dependent phosphatidate cytidylyltransferase catalyzes the conversion of PA into CDP-diacylglycerol. Fifth, CDP-diacylglycerol--glycerol-3-phosphate 3-phosphatidyltransferase synthesizes phosphatidylglycerophosphate (PGP). Sixth, phosphatidylglycerophosphatase and protein-tyrosine phosphatase dephosphorylates PGP to form phosphatidylglycerol (PG). Last, cardiolipin synthase catalyzes the synthesis of cardiolipin by transferring a phosphatidyl group from a second CDP-diacylglycerol to PG. It requires a divalent metal cation cofactor.

## Reactions among these elements
1. Dihydroxyacetone phosphate + NADH => Glycerol 3-phosphate + NAD; catalysed by Glycerol-3-phosphate dehydrogenase [NAD(+)], cytoplasmic (GPD1)
2. Decanoyl-CoA + Glycerol 3-phosphate => Coenzyme A + LysoPA(10:0/0:0); catalysed by Glycerol-3-phosphate acyltransferase (GPAM), glycerol-3-phosphate acyltransferase
3. LysoPA(10:0/0:0) + Isododecanoyl-CoA => Coenzyme A + PA(10:0/i-12:0); catalysed by 1-Acyl-sn-glycerol-3-phosphate acyltransferase epsilon

## Proteins
Glycerol-3-phosphate dehydrogenase [NAD(+)], cytoplasmic (GPD1, P21695); 1-Acyl-sn-glycerol-3-phosphate acyltransferase epsilon (AGPAT5, Q9NUQ2); Phosphatidate cytidylyltransferase 2 (CDS2, O95674); CDP-diacylglycerol--glycerol-3-phosphate 3-phosphatidyltransferase, mitochondrial (PGS1, Q32NB8); Phosphatidylglycerophosphatase and protein-tyrosine phosphatase 1 (PTPMT1, Q8WUK0); Cardiolipin synthase (CRLS1, Q9UJA2); Glycerol-3-phosphate acyltransferase

## Genes in the diagram
GPAM

## Metabolites
CDP-DG(a-15:0/18:2(9Z,11Z)); Coenzyme A; Cytidine monophosphate; Cytidine triphosphate; Decanoyl-CoA; Dihydroxyacetone phosphate; Glycerol 3-phosphate; Hydrogen Ion; Isododecanoyl-CoA; LysoPA(10:0/0:0); NAD; NADH; PA(10:0/i-12:0); PG(16:0/16:0); Phosphate; Pyrophosphate; Water

## References
PMID 16678169, PMID 21173190, PMID 22409430, PMID 18238778, PMID 24549054, PMID 7772607, PMID 14702039, PMID 17974005